1005999.13 (emmamglass/ProbioticsAndWomensHealth): Chloroalkane and chloroalkene degradation
Organism: Leminorella grimontii ATCC 33999 = DSM 5078
6 reactions and 10 genes.
The model file names no subsystems; reactions are grouped by the subsystem or pathway that their identifiers have in BiGG, VMH, KEGG or MetaCyc, so a group may be only a fragment of its pathway.
Gene identifiers with a prefix, such as dia:Dtpsy_1592, appear to be sequence matches in KEGG and can belong to other species.

1. cis-1,3-Dichloropropene chlorohydrolase (rxn03669_c), EC 3.8.1.5
   cis-1,3-Dichloropropene + H2O ⇌ H+ + Cl- + cis-3-Chloro-2-propene-1-ol  (cytosol)
   Genes: dia:Dtpsy_1592

2. 1,2-Dichloroethane halidohydrolase (rxn03596_c), EC 3.8.1.5
   Dutch liquid + H2O ⇌ 2-Chloroethanol + H+ + Cl-  (cytosol)
   Genes: dia:Dtpsy_1592

3. trans-1,3-Dichloropropene chlorohydrolase (rxn03668_c), EC 3.8.1.5
   trans-1,3-Dichloropropene + H2O ⇌ trans-3-Chloro-2-propene-1-ol + H+ + Cl-  (cytosol)
   Genes: dia:Dtpsy_1592

4. 2-Chloroethanol:Cytochrome C Oxidoreductase (rxn03597_c), EC 1.1.2.8
   2-Chloroethanol + Pyrroloquinoline-quinone → 2-Chloroethanal + PQQH2  (cytosol)
   Genes: rbu:PG1C_04405

5. cis-3-Chloro-2-propene-1-ol:NAD+ oxidoreductase (rxn14089_c), EC 1.1.1.1
   cis-3-Chloro-2-propene-1-ol + NAD ⇌ cis-3-Chloroallyl aldehyde + NADH + H+  (cytosol)
   Genes: lri:NCTC12151_01470 or bxe:Bxe_C1266 or sky:D0C37_30045 or reh:H16_B1699 or nir:NSED_06790 or rpa:RPA2018

6. Reduced Ferredoxin:Acetylene Oxidoreductase (Atp-Hydrolysing) (rxn06926_c), EC 1.18.6.1
   Ethyne + H2O + ATP + H+ + Reducedferredoxin ⇌ Ethylene + ADP + Phosphate + Oxidizedferredoxin  (cytosol)
   Genes: dku:Desku_2205 or tto:Thethe_01584

Genes: rbu:PG1C_04405, lri:NCTC12151_01470, bxe:Bxe_C1266, sky:D0C37_30045, reh:H16_B1699, nir:NSED_06790, rpa:RPA2018, dia:Dtpsy_1592, dku:Desku_2205, tto:Thethe_01584